Glutamate metabolism in an organism or community that the file does not name
Subsystem of SRR9275068.asm1 (Gibbons-Lab/2021_microbiome_course_data), a genome-scale metabolic model of an organism or community that the file does not name. It holds 7 reactions and 12 genes.
The model file names no subsystems; reactions are grouped by the subsystem or pathway that their identifiers have in BiGG, VMH, KEGG or MetaCyc, so a group may be only a fragment of its pathway.

reaction | equation | compartment | EC | gene rule | PMID
UDPACGLP: UDP N acetylglucosamine diphosphorylase | N-Acetyl-D-glucosamine 1-phosphate + H+ + UTP <=> Diphosphate + UDP-N-acetyl-D-galactosamine | cytosol | 2.7.7.23 | k141_39_10 | -
GLNS: Glutamine synthetase | ATP + L-Glutamate + Ammonium => ADP + L-Glutamine + H+ + Phosphate | cytosol | 6.3.1.2 | k141_39_118 or k141_58_150 | -
GLUN: Glutaminase | L-Glutamine + H2O => L-Glutamate + Ammonium | cytosol | 1.4.1.13, 1.4.7.1, 3.5.1.2, 3.5.1.38, 4.3.3.6, 6.3.4.2, 6.3.5.2, 6.3.5.4, 6.3.5.5 | k141_32_12 or k141_39_186 or k141_55_3 or k141_56_34 or k141_56_35 | -
GLUDxi: Glutamate dehydrogenase  NAD | L-Glutamate + H2O + Nicotinamide adenine dinucleotide <=> 2-Oxoglutarate + H+ + Nicotinamide adenine dinucleotide - reduced + Ammonium | cytosol | 1.4.1.2, 1.4.1.3, 1.4.1.4 | k141_13_47 | -
GLUDy: Glutamate dehydrogenase (NADP) | L-Glutamate + H2O + Nicotinamide adenine dinucleotide phosphate <=> 2-Oxoglutarate + H+ + Nicotinamide adenine dinucleotide phosphate - reduced + Ammonium | cytosol | 1.4.1.13, 1.4.1.3, 1.4.1.4 | k141_13_47 or (k141_12_3 and k141_32_11) | -
GLUSx: Glutamate synthase  NADH2 | 2-Oxoglutarate + L-Glutamine + H+ + Nicotinamide adenine dinucleotide - reduced => 2 L-Glutamate + Nicotinamide adenine dinucleotide | cytosol | 1.4.1.14 | k141_32_11 or k141_32_12 or k141_50_5 or (k141_32_11 and k141_32_12) | -
GLUSy: Glutamate synthase (NADPH) | 2-Oxoglutarate + L-Glutamine + H+ + Nicotinamide adenine dinucleotide phosphate - reduced => 2 L-Glutamate + Nicotinamide adenine dinucleotide phosphate | cytosol | 1.4.1.13 | k141_32_11 or k141_32_12 or k141_50_5 or (k141_12_3 and k141_32_11) or (k141_32_11 and k141_32_12) | -

Genes: k141_39_118, k141_58_150, k141_13_47, k141_12_3, k141_32_11, k141_32_12, k141_39_186, k141_55_3, k141_56_34, k141_56_35, k141_50_5, k141_39_10